One subsystem of Mergem of CHO translated to metanetx (mergem v1.1.0) (natJimenez/eukaryo_methods), a genome-scale metabolic model of an organism or community that the file does not name: 4 reactions and 8 genes.

1. RXN-9827
   7-dehydrocholesterol + UV light -> pre-vitamin D3  (cytosol)

2. RXN-9828
   pre-vitamin D3 + heat -> vitamin D3  (cytosol)

3. vitamin D 25-hydroxylase
   vitamin D3 + a reduced [NADPH-hemoprotein reductase] + dioxygen -> calcidiol + an oxidized [NADPH-hemoprotein reductase] + H2O  (cytosol)
   Genes: gp_EGV__NINE____THREE____THREE____EIGHT____FOUR______FOUR____SIX______ONE__ or gp_EGV__NINE____SIX____TWO____NINE____SIX______FOUR____SIX______ONE__ or gp_EGV__NINE____NINE____THREE____ZERO____NINE______FOUR____SIX______ONE__ or gp_EGV__NINE____NINE____ONE____TWO____TWO______FOUR____SIX______ONE__ or gp_EGV__NINE____THREE____THREE____EIGHT____SIX______FOUR____SIX______ONE__ or gp_EGV__NINE____NINE____ONE____TWO____THREE______FOUR____SIX______ONE__

4. 25-hydroxyvitamin D3 1α-hydroxylase
   calcidiol + 2 a reduced adrenodoxin + dioxygen + 2 H+ -> calcitriol + 2 an oxidized adrenodoxin + H2O  (cytosol)
   Genes: gp_EGW__ZERO____THREE____SEVEN____THREE____SEVEN______FOUR____SIX______ONE__ or gp_EGW__ZERO____TWO____TWO____NINE____ZERO______FOUR____SIX______ONE__

Subsystem: vitamin D3 biosynthesis